Pathway: One carbon pool by folate - Burkholderia glumae LMG 2196 = ATCC 33617
KEGG pathway bgu00670
Organism: Burkholderia glumae LMG 2196 = ATCC 33617 (Prokaryotes > Bacteria > Betaproteobacteria > Burkholderia)
Projected from a reference pathway through KEGG orthologs, so not all of it need apply to this organism.
Only part of this genome's gene assignments is listed here.
Class: Metabolism > Metabolism of cofactors and vitamins

Betaine biosynthesis, choline => betaine (module M00555, complete in this genome)
(1) Choline => Betaine aldehyde. Choline + Acceptor <=> Betaine aldehyde + Reduced acceptor (R01025, EC 1.1.99.1). Catalysed by choline dehydrogenase: betA (KS03_5352).
(2) Betaine aldehyde => Betaine. Betaine aldehyde + NAD+ + H2O <=> Betaine + NADH + 2 H+ (R02565, EC 1.2.1.8). Catalysed by betaine-aldehyde dehydrogenase: KS03_5149, betB (KS03_5351). Alternatively: Betaine aldehyde + NADP+ + H2O <=> Betaine + NADPH + 2 H+ (R02566, EC 1.2.1.8). Catalysed by betaine-aldehyde dehydrogenase: KS03_5149, betB.

C1-unit interconversion, prokaryotes (module M00140, partly present)
(1) Tetrahydrofolate <=> 5,10-Methylenetetrahydrofolate. 5,10-Methylenetetrahydrofolate + Glycine + H2O <=> Tetrahydrofolate + L-Serine (R00945, EC 2.1.2.1). Catalysed by glycine hydroxymethyltransferase: KS03_1607, KS03_5596.
(2) 5,10-Methylenetetrahydrofolate <=> 5,10-Methenyltetrahydrofolate. 5,10-Methylenetetrahydrofolate + NADP+ <=> 5,10-Methenyltetrahydrofolate + NADPH (R01220, EC 1.5.1.5). Catalysed by methylenetetrahydrofolate dehydrogenase (NADP+) / methenyltetrahydrofolate cyclohydrolase: KS03_3252.
(3) 5,10-Methenyltetrahydrofolate <=> 10-Formyltetrahydrofolate. 5,10-Methenyltetrahydrofolate + H2O <=> 10-Formyltetrahydrofolate + H+ (R01655, EC 3.5.4.9). Catalysed by methylenetetrahydrofolate dehydrogenase (NADP+) / methenyltetrahydrofolate cyclohydrolase: KS03_3252.
(4) 10-Formyltetrahydrofolate <=> Tetrahydrofolate. Reaction R00943.

Methionine degradation (module M00035, partly present)
(1) L-Methionine => S-Adenosyl-L-methionine. Orthophosphate + Diphosphate + S-Adenosyl-L-methionine <=> ATP + L-Methionine + H2O (R00177, EC 2.5.1.6). Catalysed by S-adenosylmethionine synthetase: metK (KS03_829).
(2) S-Adenosyl-L-methionine => S-Adenosyl-L-homocysteine. S-Adenosyl-L-methionine + DNA cytosine <=> S-Adenosyl-L-homocysteine + 5-Methylcytosine in DNA (R04858, EC 2.1.1.37). Catalysed by DNA (cytosine-5)-methyltransferase 1: dcm (KS03_1137).
(3) S-Adenosyl-L-homocysteine => L-Homocysteine. S-Adenosyl-L-homocysteine + H2O <=> Adenosine + L-Homocysteine (R00192, EC 3.13.2.1). Catalysed by adenosylhomocysteinase: ahcY (KS03_1114).
(4) L-Serine + L-Homocysteine => L-Cystathionine. Reaction R01290.

Further reactions
5-Methyltetrahydrofolate <=> Tetrahydrofolate. 5-Methyltetrahydrofolate + L-Homocysteine <=> Tetrahydrofolate + L-Methionine (R00946, EC 2.1.1.13). Catalysed by 5-methyltetrahydrofolate--homocysteine methyltransferase: KS03_687, metH (KS03_688).
Tetrahydrofolate <=> 5,10-Methylenetetrahydrofolate. [Protein]-S8-aminomethyldihydrolipoyllysine + Tetrahydrofolate <=> Dihydrolipoylprotein + 5,10-Methylenetetrahydrofolate + Ammonia (R04125, EC 2.1.2.10). Catalysed by glycine cleavage system T protein (aminomethyltransferase): gcvT (KS03_1012).
5,10-Methylenetetrahydrofolate <=> Dihydrofolate. dUMP + 5,10-Methylenetetrahydrofolate <=> Dihydrofolate + dTMP (R02101, EC 2.1.1.45). Catalysed by thymidylate synthase: thyA (KS03_1850), KS03_4177.
Dihydrofolate <=> Tetrahydrofolate. Tetrahydrofolate + NAD+ <=> Dihydrofolate + NADH + H+ (R00936, EC 1.5.1.3). Catalysed by dihydrofolate reductase: KS03_1849.
Dihydrofolate <=> Tetrahydrofolate. Tetrahydrofolate + NADP+ <=> Dihydrofolate + NADPH + H+ (R00939, EC 1.5.1.3). Catalysed by dihydrofolate reductase: KS03_1849.
5,10-Methylenetetrahydrofolate => 5-Methyltetrahydrofolate. 5-Methyltetrahydrofolate + NAD+ <=> 5,10-Methylenetetrahydrofolate + NADH + H+ (R07168, EC 1.5.1.54). Catalysed by methylenetetrahydrofolate reductase (NADH): metF (KS03_1116).
5,10-Methenyltetrahydrofolate => Folinic acid. Folinic acid <=> 5,10-Methenyltetrahydrofolate + H2O (R02300, EC 2.1.2.10). Catalysed by glycine cleavage system T protein (aminomethyltransferase): gcvT.
Folinic acid => 5,10-Methenyltetrahydrofolate. ATP + Folinic acid + H+ <=> ADP + Orthophosphate + 5,10-Methenyltetrahydrofolate (R02301, EC 6.3.3.2). Catalysed by 5-formyltetrahydrofolate cyclo-ligase: KS03_786.
5,10-Methenyltetrahydrofolate => Tetrahydrofolate. 5'-Phosphoribosylglycinamide + 5,10-Methenyltetrahydrofolate + H2O <=> 5'-Phosphoribosyl-N-formylglycinamide + Tetrahydrofolate (R04326, EC 2.1.2.2). Catalysed by phosphoribosylglycinamide formyltransferase 1: purN (KS03_327).
10-Formyltetrahydrofolate => Tetrahydrofolate. 10-Formyltetrahydrofolate + H2O <=> Formate + Tetrahydrofolate (R00944, EC 3.5.1.10). Catalysed by formyltetrahydrofolate deformylase: purU (KS03_2577), purU (KS03_5321), purU (KS03_567).
10-Formyltetrahydrofolate <=> Tetrahydrofolate. 10-Formyltetrahydrofolate + 5'-Phosphoribosylglycinamide <=> Tetrahydrofolate + 5'-Phosphoribosyl-N-formylglycinamide (R04325, EC 2.1.2.2). Catalysed by phosphoribosylglycinamide formyltransferase 1: purN.
10-Formyltetrahydrofolate <=> Tetrahydrofolate. 10-Formyltetrahydrofolate + 1-(5'-Phosphoribosyl)-5-amino-4-imidazolecarboxamide <=> Tetrahydrofolate + 1-(5'-Phosphoribosyl)-5-formamido-4-imidazolecarboxamide (R04560, EC 2.1.2.3). Catalysed by phosphoribosylaminoimidazolecarboxamide formyltransferase / IMP cyclohydrolase: purH (KS03_1510).
Folate => Tetrahydrofolate. Tetrahydrofolate + 2 NAD+ <=> Folate + 2 NADH + 2 H+ (R00937, EC 1.5.1.3). Catalysed by dihydrofolate reductase: KS03_1849.
Folate => Tetrahydrofolate. Tetrahydrofolate + 2 NADP+ <=> Folate + 2 NADPH + 2 H+ (R00940, EC 1.5.1.3). Catalysed by dihydrofolate reductase: KS03_1849.
Folate <=> Dihydrofolate. Dihydrofolate + NAD+ <=> Folate + NADH + H+ (R02235, EC 1.5.1.3). Catalysed by dihydrofolate reductase: KS03_1849.
Folate <=> Dihydrofolate. Dihydrofolate + NADP+ <=> Folate + NADPH + H+ (R02236, EC 1.5.1.3). Catalysed by dihydrofolate reductase: KS03_1849.

Other genes on the map
gcvP (KS03_1010): glycine dehydrogenase [K00281; EC 1.4.4.2]
lpdA (KS03_2847): dihydrolipoyl dehydrogenase [K00382; EC 1.8.1.4]
lpdA (KS03_3247): dihydrolipoyl dehydrogenase [K00382; EC 1.8.1.4]
lpdA (KS03_3384): dihydrolipoyl dehydrogenase [K00382; EC 1.8.1.4]
gcvH (KS03_1011): glycine cleavage system H protein [K02437]

Modules complete in this genome
Tetrahydrofolate biosynthesis, GTP => THF (M00126)
Betaine biosynthesis, choline => betaine (M00555)
Glycine cleavage system (M00621)
